Transport in an organism or community that the file does not name (part 58 of 102)
Subsystem of modelKMX_Amylase (edkerk/pcSecYeastSpecies), a genome-scale metabolic model of an organism or community that the file does not name. It holds 21476 reactions and 269 genes.
The model file names no subsystems; reactions are grouped by the subsystem or pathway that their identifiers have in BiGG, VMH, KEGG or MetaCyc, so a group may be only a fragment of its pathway.

- KLMA 40528 OG M1 M9 misf G6 [cytoplasm] => 2 N-acetyl-alpha-D-glucosamine 1-phosphate [cytoplasm] + 8 D-mannose [endoplasmic reticulum] + KLMA 40528 misfolding [cytoplasm]. KLMA 40528 OG M1 M9 ERAD sec Dsk2p Rad23p Png1p Uba1p complex, no gene assigned.
- KLMA 40528 OG M1 M8 GNG G4 GOG G2 mature[Golgi] [Golgi] => KLMA 40528 folding [cytoplasm]. KLMA 40528 OG M1 M8 GNG G4 GOG G2 mature transportFromGolgiToOthercompartment, no gene assigned.
- 8 ATP [cytoplasm] + 8 H2O [cytoplasm] + KLMA 40537 translocate 3 [cytoplasm] => 8 H+ [cytoplasm] + 8 ADP [cytoplasm] + 8 phosphate [cytoplasm] + KLMA_40537 [endoplasmic reticulum]. KLMA_40537_Post_translation_PSTA_sec_BIP_NEFS_complex, no gene assigned.
- 8 Ubiquitin for Transfer [cytoplasm] + KLMA_40537_misf_G5 [endoplasmic reticulum] => 8 Ubiquitin [cytoplasm] + KLMA 40537 misf G6 [cytoplasm]. KLMA_40537_Survaliancecplx formation of misfoled protein_Yos9p_Hrd1p_Hrd3p, no gene assigned.
- 2 H2O [cytoplasm] + 2 GTP [cytoplasm] + KLMA 40537 mature[Golgi] [Golgi] => 2 H+ [cytoplasm] + 2 phosphate [cytoplasm] + 2 GDP [cytoplasm] + KLMA 40537 mature COPI G1 [cytoplasm]. KLMA 40537 mature GLER COPI formation Arf1p Gea1p Gea2p Rer1p Erd2p Cop1p Sec26p Sec27p Sec21p Ret2p Sec28p Ret3p, no gene assigned.
- KLMA 40537 mature COPI G1 [cytoplasm] => KLMA_40537_mature [endoplasmic reticulum]. KLMA 40537 mature GLER COPI uncoating and fission Rer1p Ret2p Cop1p Sec27p Sec21p Bet1p, no gene assigned.
- KLMA 40539 translocate 2 [cytoplasm] => KLMA_40539 [endoplasmic reticulum]. KLMA_40539_Post_translation_PSTB_sec_Get1_Get2_complex, no gene assigned.
- 8 Ubiquitin for Transfer [cytoplasm] + KLMA_40539_GPI_G6_M9_misf_G5 [endoplasmic reticulum] => 8 Ubiquitin [cytoplasm] + KLMA 40539 GPI G6 M9 misf G6 [cytoplasm]. KLMA 40539 GPI G6 M9 ERADM sec Sbh1p Sss1p Ssh1p Cdc48p Ubx2p Ufd1p Npl4p complex, no gene assigned.
- KLMA 40539 GPI G6 M9 misf G6 [cytoplasm] => 4 N-acetyl-alpha-D-glucosamine 1-phosphate [cytoplasm] + 14 D-mannose [endoplasmic reticulum] + KLMA 40539 misfolding [cytoplasm]. KLMA 40539 GPI G6 M9 ERAD sec Dsk2p Rad23p Png1p Uba1p complex, no gene assigned.
- 2 H2O [cytoplasm] + 2 GTP [cytoplasm] + KLMA 40539 GPI G6 M8 GNG G4 mature[Golgi] [Golgi] => 2 H+ [cytoplasm] + 2 phosphate [cytoplasm] + 2 GDP [cytoplasm] + KLMA 40539 GPI G6 M8 GNG G4 mature COPI G1 [cytoplasm]. KLMA 40539 GPI G6 M8 GNG G4 mature GLER COPI formation Arf1p Gea1p Gea2p Rer1p Erd2p Cop1p Sec26p Sec27p Sec21p Ret2p Sec28p Ret3p, no gene assigned.
- KLMA 40539 GPI G6 M8 GNG G4 mature COPI G1 [cytoplasm] => KLMA_40539_mature [endoplasmic reticulum]. KLMA 40539 GPI G6 M8 GNG G4 mature GLER COPI uncoating and fission Rer1p Ret2p Cop1p Sec27p Sec21p Bet1p, no gene assigned.
- KLMA_40539_mature [endoplasmic reticulum] => KLMA_40539_folding [endoplasmic reticulum membrane]. KLMA_40539_GPI_G6_M8_GNG_G4_mature_GLER3_final demand, no gene assigned.
- KLMA_40539_folding [endoplasmic reticulum membrane] => r 0876 fwd complex [cytoplasm]. r_0876_fwd_complex_formation, no gene assigned.
- KLMA_40539_folding [endoplasmic reticulum membrane] => r 0876 rvs complex [cytoplasm]. r_0876_rvs_complex_formation, no gene assigned.
- KLMA_40539_folding [endoplasmic reticulum membrane] => r 0885 fwd complex [cytoplasm]. r_0885_fwd_complex_formation, no gene assigned.
- KLMA_40539_folding [endoplasmic reticulum membrane] => r 0885 rvs complex [cytoplasm]. r_0885_rvs_complex_formation, no gene assigned.
- H2O [cytoplasm] + KLMA 40569 translocate 3 [cytoplasm] => KLMA_40569 [endoplasmic reticulum] + KLMA_40569_sp [endoplasmic reticulum]. KLMA_40569 Signal peptidase, no gene assigned.
- 3 Glucose(3)Mannose(9)GlucoseNAc(2)-PP-dolichol [endoplasmic reticulum] + KLMA_40569 [endoplasmic reticulum] => 3 dolichyl phosphate[endoplasmic reticulum] + KLMA_40569_G3M9 [endoplasmic reticulum]. KLMA_40569_ERNG_NG_OSTC_complex ER N-glycosylation, no gene assigned.
- KLMA_40569_sp [endoplasmic reticulum] => KLMA 40569 sp [cytoplasm]. KLMA_40569_export sp to cytosol, no gene assigned.
- 8 Ubiquitin for Transfer [cytoplasm] + KLMA_40569_M9_misf_G5 [endoplasmic reticulum] => 8 Ubiquitin [cytoplasm] + KLMA 40569 M9 misf G6 [cytoplasm]. KLMA_40569_M9_Survaliancecplx formation of misfoled protein_Yos9p_Hrd1p_Hrd3p, no gene assigned.
- KLMA 40569 M9 misf G6 [cytoplasm] => 6 N-acetyl-alpha-D-glucosamine 1-phosphate [cytoplasm] + 21 D-mannose [endoplasmic reticulum] + KLMA 40569 misfolding [cytoplasm]. KLMA 40569 M9 ERAD sec Dsk2p Rad23p Png1p Uba1p complex, no gene assigned.
- H2O [cytoplasm] + GTP [cytoplasm] + KLMA 40569 M8 GNG G4 mature[Golgi] [Golgi] => H+ [cytoplasm] + phosphate [cytoplasm] + GDP [cytoplasm] + KLMA_40569_folding [cell envelope]. KLMA 40569 M8 GNG G4 mature LDSV Arf1p Sec3p Sec5p Sec6p Sec8p Sec10p Sec15p Exo70p Exo84p Sec4p Chc1p Clc1p, no gene assigned.
- KLMA_40569_folding [cell envelope] => r 1591 2 fwd complex [cytoplasm]. r_1591_2_fwd_complex_formation, no gene assigned.
- KLMA_40569_folding [cell envelope] => r 1591 2 rvs complex [cytoplasm]. r_1591_2_rvs_complex_formation, no gene assigned.
- 21 ATP [cytoplasm] + 21 H2O [cytoplasm] + KLMA 40573 translocate 3 [cytoplasm] => 21 H+ [cytoplasm] + 21 ADP [cytoplasm] + 21 phosphate [cytoplasm] + KLMA_40573 [endoplasmic reticulum]. KLMA_40573_Post_translation_PSTA_sec_BIP_NEFS_complex, no gene assigned.
- 8 Ubiquitin for Transfer [cytoplasm] + KLMA_40573_misf_G5 [endoplasmic reticulum] => 8 Ubiquitin [cytoplasm] + KLMA 40573 misf G6 [cytoplasm]. KLMA_40573_ERADM_sec_Sbh1p_Sss1p_Ssh1p_Cdc48p_Ubx2p_Ufd1p_Npl4p_complex, no gene assigned.
- 2 H2O [cytoplasm] + 2 GTP [cytoplasm] + KLMA 40573 mature[Golgi] [Golgi] => 2 H+ [cytoplasm] + 2 phosphate [cytoplasm] + 2 GDP [cytoplasm] + KLMA 40573 mature COPI G1 [cytoplasm]. KLMA 40573 mature GLER COPI formation Arf1p Gea1p Gea2p Rer1p Erd2p Cop1p Sec26p Sec27p Sec21p Ret2p Sec28p Ret3p, no gene assigned.
- KLMA 40573 mature COPI G1 [cytoplasm] => KLMA_40573_mature [endoplasmic reticulum]. KLMA 40573 mature GLER COPI uncoating and fission Rer1p Ret2p Cop1p Sec27p Sec21p Bet1p, no gene assigned.
- H2O [cytoplasm] + KLMA 40583 translocate 3 [cytoplasm] => KLMA_40583 [endoplasmic reticulum] + KLMA_40583_sp [endoplasmic reticulum]. KLMA_40583 Signal peptidase, no gene assigned.
- 6 Glucose(3)Mannose(9)GlucoseNAc(2)-PP-dolichol [endoplasmic reticulum] + KLMA_40583 [endoplasmic reticulum] => 6 dolichyl phosphate[endoplasmic reticulum] + KLMA_40583_G3M9 [endoplasmic reticulum]. KLMA_40583_ERNG_NG_OSTC_complex ER N-glycosylation, no gene assigned.
- KLMA_40583_sp [endoplasmic reticulum] => KLMA 40583 sp [cytoplasm]. KLMA_40583_export sp to cytosol, no gene assigned.
- 8 Ubiquitin for Transfer [cytoplasm] + KLMA_40583_M9_misf_G5 [endoplasmic reticulum] => 8 Ubiquitin [cytoplasm] + KLMA 40583 M9 misf G6 [cytoplasm]. KLMA_40583_M9_Survaliancecplx formation of misfoled protein_Yos9p_Hrd1p_Hrd3p, no gene assigned.
- KLMA 40583 M9 misf G6 [cytoplasm] => 12 N-acetyl-alpha-D-glucosamine 1-phosphate [cytoplasm] + 42 D-mannose [endoplasmic reticulum] + KLMA 40583 misfolding [cytoplasm]. KLMA 40583 M9 ERAD sec Dsk2p Rad23p Png1p Uba1p complex, no gene assigned.
- KLMA 40583 M8 GNG G4 mature[Golgi] [Golgi] => KLMA 40583 folding [mitochondrion]. KLMA 40583 M8 GNG G4 mature transportFromGolgiToOthercompartment, no gene assigned.
- KLMA 40583 folding [mitochondrion] => r 0123 2 complex [cytoplasm]. r_0123_2_complex_formation, no gene assigned.
- KLMA 40588 peptide [cytoplasm] => KLMA 40588 peptide [nucleus]. Importing KLMA_40588 into n, no gene assigned.
- KLMA 40588 subunit [nucleus] => KLMA 40588 subunit [cytoplasm]. export KLMA_40588 subunit from n, no gene assigned.
- H2O [cytoplasm] + KLMA 40592 translocate 3 [cytoplasm] => KLMA_40592 [endoplasmic reticulum] + KLMA_40592_sp [endoplasmic reticulum]. KLMA_40592 Signal peptidase, no gene assigned.
- 2 Glucose(3)Mannose(9)GlucoseNAc(2)-PP-dolichol [endoplasmic reticulum] + KLMA_40592 [endoplasmic reticulum] => 2 dolichyl phosphate[endoplasmic reticulum] + KLMA_40592_G3M9 [endoplasmic reticulum]. KLMA_40592_ERNG_NG_OSTC_complex ER N-glycosylation, no gene assigned.
- KLMA_40592_sp [endoplasmic reticulum] => KLMA 40592 sp [cytoplasm]. KLMA_40592_export sp to cytosol, no gene assigned.
- 8 Ubiquitin for Transfer [cytoplasm] + KLMA_40592_M9_misf_G5 [endoplasmic reticulum] => 8 Ubiquitin [cytoplasm] + KLMA 40592 M9 misf G6 [cytoplasm]. KLMA 40592 M9 ERADM sec Sbh1p Sss1p Ssh1p Cdc48p Ubx2p Ufd1p Npl4p complex, no gene assigned.
- KLMA 40592 M9 misf G6 [cytoplasm] => 4 N-acetyl-alpha-D-glucosamine 1-phosphate [cytoplasm] + 14 D-mannose [endoplasmic reticulum] + KLMA 40592 misfolding [cytoplasm]. KLMA 40592 M9 ERAD sec Dsk2p Rad23p Png1p Uba1p complex, no gene assigned.
- 2 H2O [cytoplasm] + 2 GTP [cytoplasm] + KLMA 40592 M8 GNG G4 mature[Golgi] [Golgi] => 2 H+ [cytoplasm] + 2 phosphate [cytoplasm] + 2 GDP [cytoplasm] + KLMA 40592 M8 GNG G4 mature COPI G1 [cytoplasm]. KLMA 40592 M8 GNG G4 mature GLER COPI formation Arf1p Gea1p Gea2p Rer1p Erd2p Cop1p Sec26p Sec27p Sec21p Ret2p Sec28p Ret3p, no gene assigned.
- KLMA 40592 M8 GNG G4 mature COPI G1 [cytoplasm] => KLMA_40592_mature [endoplasmic reticulum]. KLMA 40592 M8 GNG G4 mature GLER COPI uncoating and fission Rer1p Ret2p Cop1p Sec27p Sec21p Bet1p, no gene assigned.
- KLMA_40592_mature [endoplasmic reticulum] => KLMA_40592_folding [endoplasmic reticulum membrane]. KLMA_40592_M8_GNG_G4_mature_GLER3_final demand, no gene assigned.
- KLMA_40592_folding [endoplasmic reticulum membrane] => r 1173 5 fwd complex [cytoplasm]. r_1173_5_fwd_complex_formation, no gene assigned.
- KLMA_40592_folding [endoplasmic reticulum membrane] => r 1173 5 rvs complex [cytoplasm]. r_1173_5_rvs_complex_formation, no gene assigned.
- KLMA 40624 peptide [cytoplasm] => KLMA 40624 peptide [mitochondrion]. Importing KLMA_40624 into m, no gene assigned.
- KLMA 40624 subunit [mitochondrion] => KLMA 40624 subunit [cytoplasm]. export KLMA_40624 subunit from m, no gene assigned.
- H2O [cytoplasm] + KLMA 40627 translocate 3 [cytoplasm] => KLMA_40627 [endoplasmic reticulum] + KLMA_40627_sp [endoplasmic reticulum]. KLMA_40627 Signal peptidase, no gene assigned.
- 3 Glucose(3)Mannose(9)GlucoseNAc(2)-PP-dolichol [endoplasmic reticulum] + KLMA_40627 [endoplasmic reticulum] => 3 dolichyl phosphate[endoplasmic reticulum] + KLMA_40627_G3M9 [endoplasmic reticulum]. KLMA_40627_ERNG_NG_OSTC_complex ER N-glycosylation, no gene assigned.
- KLMA_40627_sp [endoplasmic reticulum] => KLMA 40627 sp [cytoplasm]. KLMA_40627_export sp to cytosol, no gene assigned.
- 8 Ubiquitin for Transfer [cytoplasm] + KLMA_40627_M9_misf_G5 [endoplasmic reticulum] => 8 Ubiquitin [cytoplasm] + KLMA 40627 M9 misf G6 [cytoplasm]. KLMA_40627_M9_Survaliancecplx formation of misfoled protein_Yos9p_Hrd1p_Hrd3p, no gene assigned.
- KLMA 40627 M9 misf G6 [cytoplasm] => 6 N-acetyl-alpha-D-glucosamine 1-phosphate [cytoplasm] + 21 D-mannose [endoplasmic reticulum] + KLMA 40627 misfolding [cytoplasm]. KLMA 40627 M9 ERAD sec Dsk2p Rad23p Png1p Uba1p complex, no gene assigned.
- H2O [cytoplasm] + GTP [cytoplasm] + KLMA 40627 M8 GNG G4 mature[Golgi] [Golgi] => H+ [cytoplasm] + phosphate [cytoplasm] + GDP [cytoplasm] + KLMA_40627_folding [cell envelope]. KLMA 40627 M8 GNG G4 mature LDSV Arf1p Sec3p Sec5p Sec6p Sec8p Sec10p Sec15p Exo70p Exo84p Sec4p Chc1p Clc1p, no gene assigned.
- KLMA_40627_folding [cell envelope] => r 1414 5 fwd complex [cytoplasm]. r_1414_5_fwd_complex_formation, no gene assigned.
- KLMA_40627_folding [cell envelope] => r 1414 5 rvs complex [cytoplasm]. r_1414_5_rvs_complex_formation, no gene assigned.
- KLMA_40627_folding [cell envelope] => r 1415 7 fwd complex [cytoplasm]. r_1415_7_fwd_complex_formation, no gene assigned.
- KLMA_40627_folding [cell envelope] => r 1415 7 rvs complex [cytoplasm]. r_1415_7_rvs_complex_formation, no gene assigned.
- KLMA_40627_folding [cell envelope] => r 1435 7 fwd complex [cytoplasm]. r_1435_7_fwd_complex_formation, no gene assigned.
- KLMA_40627_folding [cell envelope] => r 1435 7 rvs complex [cytoplasm]. r_1435_7_rvs_complex_formation, no gene assigned.
- KLMA_40627_folding [cell envelope] => r 1436 7 fwd complex [cytoplasm]. r_1436_7_fwd_complex_formation, no gene assigned.
- KLMA_40627_folding [cell envelope] => r 1436 7 rvs complex [cytoplasm]. r_1436_7_rvs_complex_formation, no gene assigned.
- KLMA_40627_folding [cell envelope] => r 1441 7 fwd complex [cytoplasm]. r_1441_7_fwd_complex_formation, no gene assigned.
- KLMA_40627_folding [cell envelope] => r 1441 7 rvs complex [cytoplasm]. r_1441_7_rvs_complex_formation, no gene assigned.
- KLMA_40627_folding [cell envelope] => r 1447 5 fwd complex [cytoplasm]. r_1447_5_fwd_complex_formation, no gene assigned.
- KLMA_40627_folding [cell envelope] => r 1447 5 rvs complex [cytoplasm]. r_1447_5_rvs_complex_formation, no gene assigned.
- KLMA_40627_folding [cell envelope] => r 1459 7 fwd complex [cytoplasm]. r_1459_7_fwd_complex_formation, no gene assigned.
- KLMA_40627_folding [cell envelope] => r 1459 7 rvs complex [cytoplasm]. r_1459_7_rvs_complex_formation, no gene assigned.
- KLMA_40627_folding [cell envelope] => r 1460 8 fwd complex [cytoplasm]. r_1460_8_fwd_complex_formation, no gene assigned.
- KLMA_40627_folding [cell envelope] => r 1460 8 rvs complex [cytoplasm]. r_1460_8_rvs_complex_formation, no gene assigned.
- KLMA_40627_folding [cell envelope] => r 1471 7 fwd complex [cytoplasm]. r_1471_7_fwd_complex_formation, no gene assigned.
- KLMA_40627_folding [cell envelope] => r 1471 7 rvs complex [cytoplasm]. r_1471_7_rvs_complex_formation, no gene assigned.
- KLMA_40627_folding [cell envelope] => r 1472 7 fwd complex [cytoplasm]. r_1472_7_fwd_complex_formation, no gene assigned.
- KLMA_40627_folding [cell envelope] => r 1472 7 rvs complex [cytoplasm]. r_1472_7_rvs_complex_formation, no gene assigned.
- KLMA_40627_folding [cell envelope] => r 1479 7 fwd complex [cytoplasm]. r_1479_7_fwd_complex_formation, no gene assigned.
- KLMA_40627_folding [cell envelope] => r 1479 7 rvs complex [cytoplasm]. r_1479_7_rvs_complex_formation, no gene assigned.
- KLMA_40627_folding [cell envelope] => r 1489 7 complex [cytoplasm]. r_1489_7_complex_formation, no gene assigned.
- KLMA_40627_folding [cell envelope] => r 1490 9 fwd complex [cytoplasm]. r_1490_9_fwd_complex_formation, no gene assigned.
- KLMA_40627_folding [cell envelope] => r 1490 9 rvs complex [cytoplasm]. r_1490_9_rvs_complex_formation, no gene assigned.
- KLMA_40627_folding [cell envelope] => r 1492 5 fwd complex [cytoplasm]. r_1492_5_fwd_complex_formation, no gene assigned.
- KLMA_40627_folding [cell envelope] => r 1492 5 rvs complex [cytoplasm]. r_1492_5_rvs_complex_formation, no gene assigned.
- KLMA_40627_folding [cell envelope] => r 1493 7 fwd complex [cytoplasm]. r_1493_7_fwd_complex_formation, no gene assigned.
- KLMA_40627_folding [cell envelope] => r 1493 7 rvs complex [cytoplasm]. r_1493_7_rvs_complex_formation, no gene assigned.
- KLMA_40627_folding [cell envelope] => r 1494 7 fwd complex [cytoplasm]. r_1494_7_fwd_complex_formation, no gene assigned.
- KLMA_40627_folding [cell envelope] => r 1494 7 rvs complex [cytoplasm]. r_1494_7_rvs_complex_formation, no gene assigned.
- KLMA_40627_folding [cell envelope] => r 1584 6 fwd complex [cytoplasm]. r_1584_6_fwd_complex_formation, no gene assigned.
- KLMA_40627_folding [cell envelope] => r 1584 6 rvs complex [cytoplasm]. r_1584_6_rvs_complex_formation, no gene assigned.
- KLMA_40627_folding [cell envelope] => r 1643 6 fwd complex [cytoplasm]. r_1643_6_fwd_complex_formation, no gene assigned.
- KLMA_40627_folding [cell envelope] => r 1643 6 rvs complex [cytoplasm]. r_1643_6_rvs_complex_formation, no gene assigned.
- KLMA_40627_folding [cell envelope] => r 1644 5 fwd complex [cytoplasm]. r_1644_5_fwd_complex_formation, no gene assigned.
- KLMA_40627_folding [cell envelope] => r 1644 5 rvs complex [cytoplasm]. r_1644_5_rvs_complex_formation, no gene assigned.
- KLMA_40627_folding [cell envelope] => r 1658 5 fwd complex [cytoplasm]. r_1658_5_fwd_complex_formation, no gene assigned.
- KLMA_40627_folding [cell envelope] => r 1658 5 rvs complex [cytoplasm]. r_1658_5_rvs_complex_formation, no gene assigned.
- KLMA_40627_folding [cell envelope] => r 1661 5 fwd complex [cytoplasm]. r_1661_5_fwd_complex_formation, no gene assigned.
- KLMA_40627_folding [cell envelope] => r 1661 5 rvs complex [cytoplasm]. r_1661_5_rvs_complex_formation, no gene assigned.
- KLMA_40627_folding [cell envelope] => r 1666 5 fwd complex [cytoplasm]. r_1666_5_fwd_complex_formation, no gene assigned.
- KLMA_40627_folding [cell envelope] => r 1666 5 rvs complex [cytoplasm]. r_1666_5_rvs_complex_formation, no gene assigned.
- H2O [cytoplasm] + KLMA 50001 translocate 3 [cytoplasm] => KLMA_50001 [endoplasmic reticulum] + KLMA_50001_sp [endoplasmic reticulum]. KLMA_50001 Signal peptidase, no gene assigned.
- 3 Glucose(3)Mannose(9)GlucoseNAc(2)-PP-dolichol [endoplasmic reticulum] + KLMA_50001 [endoplasmic reticulum] => 3 dolichyl phosphate[endoplasmic reticulum] + KLMA_50001_G3M9 [endoplasmic reticulum]. KLMA_50001_ERNG_NG_OSTC_complex ER N-glycosylation, no gene assigned.
- KLMA_50001_sp [endoplasmic reticulum] => KLMA 50001 sp [cytoplasm]. KLMA_50001_export sp to cytosol, no gene assigned.
- 8 Ubiquitin for Transfer [cytoplasm] + KLMA_50001_M9_misf_G5 [endoplasmic reticulum] => 8 Ubiquitin [cytoplasm] + KLMA 50001 M9 misf G6 [cytoplasm]. KLMA_50001_M9_Survaliancecplx formation of misfoled protein_Yos9p_Hrd1p_Hrd3p, no gene assigned.
- KLMA 50001 M9 misf G6 [cytoplasm] => 6 N-acetyl-alpha-D-glucosamine 1-phosphate [cytoplasm] + 21 D-mannose [endoplasmic reticulum] + KLMA 50001 misfolding [cytoplasm]. KLMA 50001 M9 ERAD sec Dsk2p Rad23p Png1p Uba1p complex, no gene assigned.
- H2O [cytoplasm] + GTP [cytoplasm] + KLMA 50001 M8 GNG G4 mature[Golgi] [Golgi] => H+ [cytoplasm] + phosphate [cytoplasm] + GDP [cytoplasm] + KLMA_50001_folding [cell envelope]. KLMA 50001 M8 GNG G4 mature LDSV Arf1p Sec3p Sec5p Sec6p Sec8p Sec10p Sec15p Exo70p Exo84p Sec4p Chc1p Clc1p, no gene assigned.
- KLMA_50001_folding [cell envelope] => r 1415 11 fwd complex [cytoplasm]. r_1415_11_fwd_complex_formation, no gene assigned.
- KLMA_50001_folding [cell envelope] => r 1415 11 rvs complex [cytoplasm]. r_1415_11_rvs_complex_formation, no gene assigned.
- KLMA_50001_folding [cell envelope] => r 1425 8 fwd complex [cytoplasm]. r_1425_8_fwd_complex_formation, no gene assigned.
- KLMA_50001_folding [cell envelope] => r 1425 8 rvs complex [cytoplasm]. r_1425_8_rvs_complex_formation, no gene assigned.
- KLMA_50001_folding [cell envelope] => r 1435 11 fwd complex [cytoplasm]. r_1435_11_fwd_complex_formation, no gene assigned.
- KLMA_50001_folding [cell envelope] => r 1435 11 rvs complex [cytoplasm]. r_1435_11_rvs_complex_formation, no gene assigned.
- KLMA_50001_folding [cell envelope] => r 1436 11 fwd complex [cytoplasm]. r_1436_11_fwd_complex_formation, no gene assigned.
- KLMA_50001_folding [cell envelope] => r 1436 11 rvs complex [cytoplasm]. r_1436_11_rvs_complex_formation, no gene assigned.
- KLMA_50001_folding [cell envelope] => r 1441 11 fwd complex [cytoplasm]. r_1441_11_fwd_complex_formation, no gene assigned.
- KLMA_50001_folding [cell envelope] => r 1441 11 rvs complex [cytoplasm]. r_1441_11_rvs_complex_formation, no gene assigned.
- KLMA_50001_folding [cell envelope] => r 1452 8 fwd complex [cytoplasm]. r_1452_8_fwd_complex_formation, no gene assigned.
- KLMA_50001_folding [cell envelope] => r 1452 8 rvs complex [cytoplasm]. r_1452_8_rvs_complex_formation, no gene assigned.
- KLMA_50001_folding [cell envelope] => r 1453 11 fwd complex [cytoplasm]. r_1453_11_fwd_complex_formation, no gene assigned.
- KLMA_50001_folding [cell envelope] => r 1453 11 rvs complex [cytoplasm]. r_1453_11_rvs_complex_formation, no gene assigned.
- KLMA_50001_folding [cell envelope] => r 1455 7 fwd complex [cytoplasm]. r_1455_7_fwd_complex_formation, no gene assigned.
- KLMA_50001_folding [cell envelope] => r 1455 7 rvs complex [cytoplasm]. r_1455_7_rvs_complex_formation, no gene assigned.
- KLMA_50001_folding [cell envelope] => r 1457 7 fwd complex [cytoplasm]. r_1457_7_fwd_complex_formation, no gene assigned.
- KLMA_50001_folding [cell envelope] => r 1457 7 rvs complex [cytoplasm]. r_1457_7_rvs_complex_formation, no gene assigned.
- KLMA_50001_folding [cell envelope] => r 1458 11 fwd complex [cytoplasm]. r_1458_11_fwd_complex_formation, no gene assigned.
- KLMA_50001_folding [cell envelope] => r 1458 11 rvs complex [cytoplasm]. r_1458_11_rvs_complex_formation, no gene assigned.
- KLMA_50001_folding [cell envelope] => r 1459 11 fwd complex [cytoplasm]. r_1459_11_fwd_complex_formation, no gene assigned.
- KLMA_50001_folding [cell envelope] => r 1459 11 rvs complex [cytoplasm]. r_1459_11_rvs_complex_formation, no gene assigned.
- KLMA_50001_folding [cell envelope] => r 1460 12 fwd complex [cytoplasm]. r_1460_12_fwd_complex_formation, no gene assigned.
- KLMA_50001_folding [cell envelope] => r 1460 12 rvs complex [cytoplasm]. r_1460_12_rvs_complex_formation, no gene assigned.
- KLMA_50001_folding [cell envelope] => r 1464 12 fwd complex [cytoplasm]. r_1464_12_fwd_complex_formation, no gene assigned.
- KLMA_50001_folding [cell envelope] => r 1464 12 rvs complex [cytoplasm]. r_1464_12_rvs_complex_formation, no gene assigned.
- KLMA_50001_folding [cell envelope] => r 1465 11 fwd complex [cytoplasm]. r_1465_11_fwd_complex_formation, no gene assigned.
- KLMA_50001_folding [cell envelope] => r 1465 11 rvs complex [cytoplasm]. r_1465_11_rvs_complex_formation, no gene assigned.
- KLMA_50001_folding [cell envelope] => r 1467 8 fwd complex [cytoplasm]. r_1467_8_fwd_complex_formation, no gene assigned.
- KLMA_50001_folding [cell envelope] => r 1467 8 rvs complex [cytoplasm]. r_1467_8_rvs_complex_formation, no gene assigned.
- KLMA_50001_folding [cell envelope] => r 1468 11 fwd complex [cytoplasm]. r_1468_11_fwd_complex_formation, no gene assigned.
- KLMA_50001_folding [cell envelope] => r 1468 11 rvs complex [cytoplasm]. r_1468_11_rvs_complex_formation, no gene assigned.
- KLMA_50001_folding [cell envelope] => r 1469 11 fwd complex [cytoplasm]. r_1469_11_fwd_complex_formation, no gene assigned.
- KLMA_50001_folding [cell envelope] => r 1469 11 rvs complex [cytoplasm]. r_1469_11_rvs_complex_formation, no gene assigned.
- KLMA_50001_folding [cell envelope] => r 1471 11 fwd complex [cytoplasm]. r_1471_11_fwd_complex_formation, no gene assigned.
- KLMA_50001_folding [cell envelope] => r 1471 11 rvs complex [cytoplasm]. r_1471_11_rvs_complex_formation, no gene assigned.
- KLMA_50001_folding [cell envelope] => r 1472 11 fwd complex [cytoplasm]. r_1472_11_fwd_complex_formation, no gene assigned.
- KLMA_50001_folding [cell envelope] => r 1472 11 rvs complex [cytoplasm]. r_1472_11_rvs_complex_formation, no gene assigned.
- KLMA_50001_folding [cell envelope] => r 1473 11 fwd complex [cytoplasm]. r_1473_11_fwd_complex_formation, no gene assigned.
- KLMA_50001_folding [cell envelope] => r 1473 11 rvs complex [cytoplasm]. r_1473_11_rvs_complex_formation, no gene assigned.
- KLMA_50001_folding [cell envelope] => r 1474 11 fwd complex [cytoplasm]. r_1474_11_fwd_complex_formation, no gene assigned.
- KLMA_50001_folding [cell envelope] => r 1474 11 rvs complex [cytoplasm]. r_1474_11_rvs_complex_formation, no gene assigned.
- KLMA_50001_folding [cell envelope] => r 1475 11 fwd complex [cytoplasm]. r_1475_11_fwd_complex_formation, no gene assigned.
- KLMA_50001_folding [cell envelope] => r 1475 11 rvs complex [cytoplasm]. r_1475_11_rvs_complex_formation, no gene assigned.
- KLMA_50001_folding [cell envelope] => r 1478 15 fwd complex [cytoplasm]. r_1478_15_fwd_complex_formation, no gene assigned.
- KLMA_50001_folding [cell envelope] => r 1478 15 rvs complex [cytoplasm]. r_1478_15_rvs_complex_formation, no gene assigned.
- KLMA_50001_folding [cell envelope] => r 1479 11 fwd complex [cytoplasm]. r_1479_11_fwd_complex_formation, no gene assigned.
- KLMA_50001_folding [cell envelope] => r 1479 11 rvs complex [cytoplasm]. r_1479_11_rvs_complex_formation, no gene assigned.
- KLMA_50001_folding [cell envelope] => r 1489 11 complex [cytoplasm]. r_1489_11_complex_formation, no gene assigned.
- KLMA_50001_folding [cell envelope] => r 1490 13 fwd complex [cytoplasm]. r_1490_13_fwd_complex_formation, no gene assigned.
- KLMA 50012 peptide [cytoplasm] => KLMA 50012 peptide [mitochondrion]. Importing KLMA_50012 into m, no gene assigned.
- KLMA 50012 subunit [mitochondrion] => KLMA 50012 subunit [cytoplasm]. export KLMA_50012 subunit from m, no gene assigned.
- H2O [cytoplasm] + KLMA 50020 translocate 3 [cytoplasm] => KLMA_50020 [endoplasmic reticulum] + KLMA_50020_sp [endoplasmic reticulum]. KLMA_50020 Signal peptidase, no gene assigned.
- 7 Glucose(3)Mannose(9)GlucoseNAc(2)-PP-dolichol [endoplasmic reticulum] + KLMA_50020 [endoplasmic reticulum] => 7 dolichyl phosphate[endoplasmic reticulum] + KLMA_50020_G3M9 [endoplasmic reticulum]. KLMA_50020_ERNG_NG_OSTC_complex ER N-glycosylation, no gene assigned.
- KLMA_50020_sp [endoplasmic reticulum] => KLMA 50020 sp [cytoplasm]. KLMA_50020_export sp to cytosol, no gene assigned.
- 8 Ubiquitin for Transfer [cytoplasm] + KLMA_50020_M9_misf_G5 [endoplasmic reticulum] => 8 Ubiquitin [cytoplasm] + KLMA 50020 M9 misf G6 [cytoplasm]. KLMA_50020_M9_Survaliancecplx formation of misfoled protein_Yos9p_Hrd1p_Hrd3p, no gene assigned.
- KLMA 50020 M9 misf G6 [cytoplasm] => 14 N-acetyl-alpha-D-glucosamine 1-phosphate [cytoplasm] + 49 D-mannose [endoplasmic reticulum] + KLMA 50020 misfolding [cytoplasm]. KLMA 50020 M9 ERAD sec Dsk2p Rad23p Png1p Uba1p complex, no gene assigned.
- H2O [cytoplasm] + GTP [cytoplasm] + KLMA 50020 M8 GNG G4 mature[Golgi] [Golgi] => H+ [cytoplasm] + phosphate [cytoplasm] + GDP [cytoplasm] + KLMA_50020_folding [cell envelope]. KLMA 50020 M8 GNG G4 mature LDSV Arf1p Sec3p Sec5p Sec6p Sec8p Sec10p Sec15p Exo70p Exo84p Sec4p Chc1p Clc1p, no gene assigned.
- KLMA_50020_folding [cell envelope] => r 1176 3 fwd complex [cytoplasm]. r_1176_3_fwd_complex_formation, no gene assigned.
- KLMA_50020_folding [cell envelope] => r 1176 3 rvs complex [cytoplasm]. r_1176_3_rvs_complex_formation, no gene assigned.
- H2O [cytoplasm] + KLMA 50032 translocate 3 [cytoplasm] => KLMA_50032 [endoplasmic reticulum] + KLMA_50032_sp [endoplasmic reticulum]. KLMA_50032 Signal peptidase, no gene assigned.
- dolichyl D-mannosyl phosphate [endoplasmic reticulum] + KLMA_50032 [endoplasmic reticulum] => dolichyl phosphate[endoplasmic reticulum] + KLMA_50032_OG_M1 [endoplasmic reticulum]. KLMA_50032_OG_EROG_Pmt2p_Pmt5p_Pmt1p_Pmt6p_Pmt4p_Pmt3p_complex ER O-glycosylation, no gene assigned.
- 2 Glucose(3)Mannose(9)GlucoseNAc(2)-PP-dolichol [endoplasmic reticulum] + KLMA_50032_OG_M1 [endoplasmic reticulum] => 2 dolichyl phosphate[endoplasmic reticulum] + KLMA_50032_OG_M1_G3M9 [endoplasmic reticulum]. KLMA_50032_OG_M1_ERNG_NG_OSTC_complex ER N-glycosylation, no gene assigned.
- KLMA_50032_sp [endoplasmic reticulum] => KLMA 50032 sp [cytoplasm]. KLMA_50032_export sp to cytosol, no gene assigned.
- 8 Ubiquitin for Transfer [cytoplasm] + KLMA_50032_OG_M1_M9_misf_G5 [endoplasmic reticulum] => 8 Ubiquitin [cytoplasm] + KLMA 50032 OG M1 M9 misf G6 [cytoplasm]. KLMA_50032_OG_M1_M9_Survaliancecplx formation of misfoled protein_Yos9p_Hrd1p_Hrd3p, no gene assigned.
- KLMA 50032 OG M1 M9 misf G6 [cytoplasm] => 4 N-acetyl-alpha-D-glucosamine 1-phosphate [cytoplasm] + 15 D-mannose [endoplasmic reticulum] + KLMA 50032 misfolding [cytoplasm]. KLMA 50032 OG M1 M9 ERAD sec Dsk2p Rad23p Png1p Uba1p complex, no gene assigned.
- H2O [cytoplasm] + GTP [cytoplasm] + KLMA 50032 OG M1 M8 GNG G4 GOG G2 mature[Golgi] [Golgi] => H+ [cytoplasm] + phosphate [cytoplasm] + GDP [cytoplasm] + KLMA_50032_folding [cell envelope]. KLMA 50032 OG M1 M8 GNG G4 GOG G2 mature LDSV Arf1p Sec3p Sec5p Sec6p Sec8p Sec10p Sec15p Exo70p Exo84p Sec4p Chc1p Clc1p, no gene assigned.
- KLMA_50032_folding [cell envelope] => r 1321 4 fwd complex [cytoplasm]. r_1321_4_fwd_complex_formation, no gene assigned.
- KLMA_50032_folding [cell envelope] => r 1321 4 rvs complex [cytoplasm]. r_1321_4_rvs_complex_formation, no gene assigned.
- KLMA_50032_folding [cell envelope] => r 1323 4 fwd complex [cytoplasm]. r_1323_4_fwd_complex_formation, no gene assigned.
- KLMA_50032_folding [cell envelope] => r 1323 4 rvs complex [cytoplasm]. r_1323_4_rvs_complex_formation, no gene assigned.
- KLMA_50032_folding [cell envelope] => r 1324 4 fwd complex [cytoplasm]. r_1324_4_fwd_complex_formation, no gene assigned.
- KLMA_50032_folding [cell envelope] => r 1324 4 rvs complex [cytoplasm]. r_1324_4_rvs_complex_formation, no gene assigned.
- KLMA_50032_folding [cell envelope] => r 1326 4 fwd complex [cytoplasm]. r_1326_4_fwd_complex_formation, no gene assigned.
- KLMA_50032_folding [cell envelope] => r 1326 4 rvs complex [cytoplasm]. r_1326_4_rvs_complex_formation, no gene assigned.
- KLMA_50032_folding [cell envelope] => r 1331 4 fwd complex [cytoplasm]. r_1331_4_fwd_complex_formation, no gene assigned.
- KLMA_50032_folding [cell envelope] => r 1331 4 rvs complex [cytoplasm]. r_1331_4_rvs_complex_formation, no gene assigned.
- KLMA_50032_folding [cell envelope] => r 1334 4 fwd complex [cytoplasm]. r_1334_4_fwd_complex_formation, no gene assigned.
- KLMA_50032_folding [cell envelope] => r 1334 4 rvs complex [cytoplasm]. r_1334_4_rvs_complex_formation, no gene assigned.
- KLMA_50032_folding [cell envelope] => r 1335 4 fwd complex [cytoplasm]. r_1335_4_fwd_complex_formation, no gene assigned.
- KLMA_50032_folding [cell envelope] => r 1335 4 rvs complex [cytoplasm]. r_1335_4_rvs_complex_formation, no gene assigned.
- KLMA_50032_folding [cell envelope] => r 1336 4 fwd complex [cytoplasm]. r_1336_4_fwd_complex_formation, no gene assigned.
- KLMA_50032_folding [cell envelope] => r 1336 4 rvs complex [cytoplasm]. r_1336_4_rvs_complex_formation, no gene assigned.
- KLMA_50032_folding [cell envelope] => r 1337 4 fwd complex [cytoplasm]. r_1337_4_fwd_complex_formation, no gene assigned.
- KLMA_50032_folding [cell envelope] => r 1337 4 rvs complex [cytoplasm]. r_1337_4_rvs_complex_formation, no gene assigned.
- KLMA_50032_folding [cell envelope] => r 1338 4 fwd complex [cytoplasm]. r_1338_4_fwd_complex_formation, no gene assigned.
- KLMA_50032_folding [cell envelope] => r 1338 4 rvs complex [cytoplasm]. r_1338_4_rvs_complex_formation, no gene assigned.
- KLMA_50032_folding [cell envelope] => r 1339 4 fwd complex [cytoplasm]. r_1339_4_fwd_complex_formation, no gene assigned.
- KLMA_50032_folding [cell envelope] => r 1339 4 rvs complex [cytoplasm]. r_1339_4_rvs_complex_formation, no gene assigned.
- KLMA_50032_folding [cell envelope] => r 1343 4 fwd complex [cytoplasm]. r_1343_4_fwd_complex_formation, no gene assigned.
- KLMA_50032_folding [cell envelope] => r 1343 4 rvs complex [cytoplasm]. r_1343_4_rvs_complex_formation, no gene assigned.
- KLMA_50032_folding [cell envelope] => r 1344 4 fwd complex [cytoplasm]. r_1344_4_fwd_complex_formation, no gene assigned.
- KLMA_50032_folding [cell envelope] => r 1344 4 rvs complex [cytoplasm]. r_1344_4_rvs_complex_formation, no gene assigned.
- KLMA_50032_folding [cell envelope] => r 1350 4 fwd complex [cytoplasm]. r_1350_4_fwd_complex_formation, no gene assigned.
- KLMA_50032_folding [cell envelope] => r 1350 4 rvs complex [cytoplasm]. r_1350_4_rvs_complex_formation, no gene assigned.
- KLMA_50032_folding [cell envelope] => r 1355 4 fwd complex [cytoplasm]. r_1355_4_fwd_complex_formation, no gene assigned.
- KLMA_50032_folding [cell envelope] => r 1355 4 rvs complex [cytoplasm]. r_1355_4_rvs_complex_formation, no gene assigned.
- KLMA_50032_folding [cell envelope] => r 1380 4 fwd complex [cytoplasm]. r_1380_4_fwd_complex_formation, no gene assigned.
- KLMA_50032_folding [cell envelope] => r 1380 4 rvs complex [cytoplasm]. r_1380_4_rvs_complex_formation, no gene assigned.
- KLMA_50032_folding [cell envelope] => r 1381 4 fwd complex [cytoplasm]. r_1381_4_fwd_complex_formation, no gene assigned.
- KLMA_50032_folding [cell envelope] => r 1381 4 rvs complex [cytoplasm]. r_1381_4_rvs_complex_formation, no gene assigned.
- KLMA_50032_folding [cell envelope] => r 1382 5 fwd complex [cytoplasm]. r_1382_5_fwd_complex_formation, no gene assigned.
- KLMA_50032_folding [cell envelope] => r 1382 5 rvs complex [cytoplasm]. r_1382_5_rvs_complex_formation, no gene assigned.
- KLMA_50032_folding [cell envelope] => r 1390 4 fwd complex [cytoplasm]. r_1390_4_fwd_complex_formation, no gene assigned.
- KLMA_50032_folding [cell envelope] => r 1390 4 rvs complex [cytoplasm]. r_1390_4_rvs_complex_formation, no gene assigned.
- KLMA_50032_folding [cell envelope] => r 1392 4 fwd complex [cytoplasm]. r_1392_4_fwd_complex_formation, no gene assigned.
- KLMA_50032_folding [cell envelope] => r 1392 4 rvs complex [cytoplasm]. r_1392_4_rvs_complex_formation, no gene assigned.
- KLMA_50032_folding [cell envelope] => r 1395 4 fwd complex [cytoplasm]. r_1395_4_fwd_complex_formation, no gene assigned.
- KLMA_50032_folding [cell envelope] => r 1395 4 rvs complex [cytoplasm]. r_1395_4_rvs_complex_formation, no gene assigned.
- KLMA_50032_folding [cell envelope] => r 1398 4 fwd complex [cytoplasm]. r_1398_4_fwd_complex_formation, no gene assigned.
- KLMA_50032_folding [cell envelope] => r 1398 4 rvs complex [cytoplasm]. r_1398_4_rvs_complex_formation, no gene assigned.
- KLMA_50032_folding [cell envelope] => r 1426 4 fwd complex [cytoplasm]. r_1426_4_fwd_complex_formation, no gene assigned.
- KLMA_50032_folding [cell envelope] => r 1426 4 rvs complex [cytoplasm]. r_1426_4_rvs_complex_formation, no gene assigned.
- KLMA_50032_folding [cell envelope] => r 1434 4 fwd complex [cytoplasm]. r_1434_4_fwd_complex_formation, no gene assigned.
- KLMA_50032_folding [cell envelope] => r 1434 4 rvs complex [cytoplasm]. r_1434_4_rvs_complex_formation, no gene assigned.
- KLMA_50032_folding [cell envelope] => r 1562 4 fwd complex [cytoplasm]. r_1562_4_fwd_complex_formation, no gene assigned.
- KLMA_50032_folding [cell envelope] => r 1562 4 rvs complex [cytoplasm]. r_1562_4_rvs_complex_formation, no gene assigned.
- 15 ATP [cytoplasm] + 15 H2O [cytoplasm] + KLMA 50040 translocate 3 [cytoplasm] => 15 H+ [cytoplasm] + 15 ADP [cytoplasm] + 15 phosphate [cytoplasm] + KLMA_50040 [endoplasmic reticulum]. KLMA_50040_Post_translation_PSTA_sec_BIP_NEFS_complex, no gene assigned.
- 8 Ubiquitin for Transfer [cytoplasm] + KLMA_50040_misf_G5 [endoplasmic reticulum] => 8 Ubiquitin [cytoplasm] + KLMA 50040 misf G6 [cytoplasm]. KLMA_50040_Survaliancecplx formation of misfoled protein_Yos9p_Hrd1p_Hrd3p, no gene assigned.
- H2O [cytoplasm] + GTP [cytoplasm] + KLMA 50040 mature[Golgi] [Golgi] => H+ [cytoplasm] + phosphate [cytoplasm] + GDP [cytoplasm] + KLMA_50040_folding [cell envelope]. KLMA 50040 mature LDSV Arf1p Sec3p Sec5p Sec6p Sec8p Sec10p Sec15p Exo70p Exo84p Sec4p Chc1p Clc1p, no gene assigned.
- KLMA_50040_folding [cell envelope] => r 1318 1 complex [cytoplasm]. r_1318_1_complex_formation, no gene assigned.
- KLMA_50040_folding [cell envelope] => r 1319 1 fwd complex [cytoplasm]. r_1319_1_fwd_complex_formation, no gene assigned.
- KLMA_50040_folding [cell envelope] => r 1319 1 rvs complex [cytoplasm]. r_1319_1_rvs_complex_formation, no gene assigned.
- KLMA_50040_folding [cell envelope] => r 1322 1 complex [cytoplasm]. r_1322_1_complex_formation, no gene assigned.
- KLMA_50040_folding [cell envelope] => r 1327 1 complex [cytoplasm]. r_1327_1_complex_formation, no gene assigned.
- KLMA_50040_folding [cell envelope] => r 1330 1 complex [cytoplasm]. r_1330_1_complex_formation, no gene assigned.
- KLMA_50040_folding [cell envelope] => r 1332 1 complex [cytoplasm]. r_1332_1_complex_formation, no gene assigned.
- KLMA_50040_folding [cell envelope] => r 1340 1 complex [cytoplasm]. r_1340_1_complex_formation, no gene assigned.
- KLMA_50040_folding [cell envelope] => r 1342 1 complex [cytoplasm]. r_1342_1_complex_formation, no gene assigned.
- KLMA_50040_folding [cell envelope] => r 1345 1 complex [cytoplasm]. r_1345_1_complex_formation, no gene assigned.
- KLMA_50040_folding [cell envelope] => r 1346 1 fwd complex [cytoplasm]. r_1346_1_fwd_complex_formation, no gene assigned.
- KLMA_50040_folding [cell envelope] => r 1346 1 rvs complex [cytoplasm]. r_1346_1_rvs_complex_formation, no gene assigned.
- KLMA_50040_folding [cell envelope] => r 1354 1 complex [cytoplasm]. r_1354_1_complex_formation, no gene assigned.
- KLMA_50040_folding [cell envelope] => r 1356 1 complex [cytoplasm]. r_1356_1_complex_formation, no gene assigned.
- KLMA_50040_folding [cell envelope] => r 1357 1 complex [cytoplasm]. r_1357_1_complex_formation, no gene assigned.
- KLMA_50040_folding [cell envelope] => r 1359 1 complex [cytoplasm]. r_1359_1_complex_formation, no gene assigned.
- KLMA_50040_folding [cell envelope] => r 1361 1 complex [cytoplasm]. r_1361_1_complex_formation, no gene assigned.
- KLMA_50040_folding [cell envelope] => r 1362 1 complex [cytoplasm]. r_1362_1_complex_formation, no gene assigned.
- KLMA_50040_folding [cell envelope] => r 1363 1 complex [cytoplasm]. r_1363_1_complex_formation, no gene assigned.
- KLMA_50040_folding [cell envelope] => r 1364 1 complex [cytoplasm]. r_1364_1_complex_formation, no gene assigned.
- KLMA_50040_folding [cell envelope] => r 1365 1 complex [cytoplasm]. r_1365_1_complex_formation, no gene assigned.
- KLMA_50040_folding [cell envelope] => r 1367 1 complex [cytoplasm]. r_1367_1_complex_formation, no gene assigned.
- KLMA_50040_folding [cell envelope] => r 1368 1 complex [cytoplasm]. r_1368_1_complex_formation, no gene assigned.
- KLMA_50040_folding [cell envelope] => r 1369 1 complex [cytoplasm]. r_1369_1_complex_formation, no gene assigned.
- KLMA_50040_folding [cell envelope] => r 1370 1 complex [cytoplasm]. r_1370_1_complex_formation, no gene assigned.
- KLMA_50040_folding [cell envelope] => r 1371 1 complex [cytoplasm]. r_1371_1_complex_formation, no gene assigned.